Fatty acid biosynthesis in an organism or community that the file does not name
Subsystem of iMA1267 (SBGlab/SBG_GEMs), a genome-scale metabolic model of an organism or community that the file does not name. It holds 8 reactions and 2 genes.
The model file names no subsystems; reactions are grouped by the subsystem or pathway that their identifiers have in BiGG, VMH, KEGG or MetaCyc, so a group may be only a fragment of its pathway.

- 2 H + 2 Nicotinamide adenine dinucleotide phosphate reduced + 2 O2 + phosphatidylethanolamine dihexadecanoyl n C160 => 4 H2O + 2 NADP+ + phosphatidylethanolamine dihexadec 9enoyl n C161 in the cytosol. PE160 desaturase pe C160 pe C161d9, encoded by ORM48441.1 [ORM48441_._1].
- 2 H + 2 Nicotinamide adenine dinucleotide phosphate reduced + 2 O2 + Phosphatidylglycerol dihexadecanoyl n C160 => 4 H2O + 2 NADP+ + Phosphatidylglycerol dihexadec 9 enoyl n C161 in the cytosol. PG160 desaturase pg C160 pg C161d9, encoded by ORM48441.1 [ORM48441_._1].
- phosphatidylethanolamine dihexadec 9enoyl n C161 <=> phosphatidylethanolamine dihexadec 9E enoyl n C161 trans in the periplasm. Esterified fatty acid cistrans isomerase pe161, encoded by ORM45681.1 [ORM45681_._1].
- phosphatidylethanolamine dioctadec 11 enoyl n C181 <=> phosphatidylethanolamine dioctadec 11E enoyl n C181 trans in the periplasm. Esterified fatty acid cistrans isomerase pe181, encoded by ORM45681.1 [ORM45681_._1].
- Phosphatidylglycerol dihexadec 9 enoyl n C161 <=> Phosphatidylglycerol dihexadec 9E enoyl n C161 trans in the periplasm. Esterified fatty acid cistrans isomerase pg161, encoded by ORM45681.1 [ORM45681_._1].
- Phosphatidylglycerol dioctadec 11 enoyl n C181 <=> Phosphatidylglycerol dioctadec 11E enoyl n C181 trans in the periplasm. Esterified fatty acid cistrans isomerase pg181, encoded by ORM45681.1 [ORM45681_._1].
- cardiolipin tetrahexadec 9 enoyl n C161 <=> cardiolipin tetrahexadec 9E enoyl n C161 trans in the periplasm. Esterified fatty acid cistrans isomerase clpn161, encoded by ORM45681.1 [ORM45681_._1].
- cardiolipin tetraoctadec 11 enoyl n C181 <=> cardiolipin tetraoctadec 11E enoyl n C181 trans in the periplasm. Esterified fatty acid cistrans isomerase clpn181, encoded by ORM45681.1 [ORM45681_._1].

Genes: ORM48441.1, ORM45681.1